One subsystem of HS_578T (SysBioChalmers/EnzymeConstrained_humanModels), a genome-scale metabolic model of Homo sapiens: 20 reactions and 10 genes.

1. Very-Long-Chain 3-Oxoacyl Coenzyme A Synthase, EC 2.3.1.199
   H+ + malonyl-CoA + palmitoyl-CoA → 3-oxooctadecanoyl-CoA + CO2 + CoA  (cytosol)
   Genes: ELOVL5 or ELOVL1 or ELOVL4 or ELOVL6
   Evidence: PMID 16564093, 19505953, 17583696, 12032166, 11567032

2. HMR_2191, EC 1.1.1.330
   3-oxooctadecanoyl-CoA + H+ + NADPH → 3-hydroxyoctadecanoyl-CoA + NADP+  (cytosol)
   Genes: HSD17B12
   Evidence: PMID 10479480, 12482854

3. Very-Long-Chain (3R)-3-Hydroxyacyl Coenzyme A Dehydratase, EC 4.2.1.134
   3-hydroxyoctadecanoyl-CoA → (2E)-octadecenoyl-CoA + H2O  (cytosol)
   Genes: HACD3 or HIGD2A or HACD1 or HACD2
   Evidence: PMID 16564093, 4379659

4. HMR_2194, EC 1.3.1.93
   (2E)-octadecenoyl-CoA + H+ + NADPH → NADP+ + stearoyl-CoA  (cytosol)
   Genes: TECR
   Evidence: PMID 12482854, 10479480

5. HMR_2201, EC 2.3.1.199
   H+ + malonyl-CoA + stearoyl-CoA → 3-oxoeicosanoyl-CoA + CO2 + CoA  (cytosol)
   Genes: ELOVL5 or ELOVL1 or ELOVL4 or ELOVL6
   Evidence: PMID 10479480

6. HMR_2202, EC 1.1.1.330
   3-oxoeicosanoyl-CoA + H+ + NADPH → 3-hydroxyeicosanoyl-CoA + NADP+  (cytosol)
   Genes: HSD17B12
   Evidence: PMID 10479480

7. HMR_2203, EC 4.2.1.134
   3-hydroxyeicosanoyl-CoA → (2E)-eicosenoyl-CoA + H2O  (cytosol)
   Genes: HACD3 or HIGD2A or HACD1 or HACD2
   Evidence: PMID 10479480

8. HMR_2204, EC 1.3.1.93
   (2E)-eicosenoyl-CoA + H+ + NADPH → eicosanoyl-CoA + NADP+  (cytosol)
   Genes: TECR
   Evidence: PMID 10479480

9. HMR_2205, EC 2.3.1.199
   eicosanoyl-CoA + H+ + malonyl-CoA → 3-oxodocosanoyl-CoA + CO2 + CoA  (cytosol)
   Genes: ELOVL5 or ELOVL1 or ELOVL4 or ELOVL6
   Evidence: PMID 10479480, 19826053

10. HMR_2208, EC 1.1.1.330
   3-oxodocosanoyl-CoA + H+ + NADPH → 3-hydroxydocosanoyl-CoA + NADP+  (cytosol)
   Genes: HSD17B12
   Evidence: PMID 10479480

11. HMR_2209, EC 4.2.1.134
   3-hydroxydocosanoyl-CoA → (2E)-docosenoyl-CoA + H2O  (cytosol)
   Genes: HACD3 or HIGD2A or HACD1 or HACD2
   Evidence: PMID 10479480

12. Very-Long-Chain Enoyl Coenzyme A Reductase, EC 1.3.1.93
   (2E)-docosenoyl-CoA + H+ + NADPH → docosanoyl-CoA + NADP+  (cytosol)
   Genes: TECR
   Evidence: PMID 10479480

13. Very-Long-Chain 3-Oxoacyl Coenzyme A Synthase, EC 2.3.1.199
   docosanoyl-CoA + H+ + malonyl-CoA → 3-oxotetracosanoyl-CoA + CO2 + CoA  (cytosol)
   Genes: ELOVL5 or ELOVL1 or ELOVL4 or ELOVL6
   Evidence: PMID 10479480

14. HMR_2212, EC 1.1.1.330
   3-oxotetracosanoyl-CoA + H+ + NADPH → 3-hydroxytetracosanoyl-CoA + NADP+  (cytosol)
   Genes: HSD17B12
   Evidence: PMID 10479480

15. HMR_2213, EC 4.2.1.134
   3-hydroxytetracosanoyl-CoA → (2E)-tetracosenoyl-CoA + H2O  (cytosol)
   Genes: HACD3 or HIGD2A or HACD1 or HACD2
   Evidence: PMID 10479480

16. HMR_2214, EC 1.3.1.93
   (2E)-tetracosenoyl-CoA + H+ + NADPH → NADP+ + tetracosanoyl-CoA  (cytosol)
   Genes: TECR
   Evidence: PMID 10479480

17. Very-Long-Chain 3-Oxoacyl Coenzyme A Synthase, EC 2.3.1.199
   H+ + malonyl-CoA + tetracosanoyl-CoA → 3-oxohexacosanoyl-CoA + CO2 + CoA  (cytosol)
   Genes: ELOVL5 or ELOVL1 or ELOVL4 or ELOVL6
   Evidence: PMID 18728184, 16036915

18. Very-Long-Chain 3-Oxoacyl Coenzyme A Reductase, EC 1.1.1.330
   3-oxohexacosanoyl-CoA + H+ + NADPH → 3-hydroxyhexacosanoyl-CoA + NADP+  (cytosol)
   Genes: HSD17B12

19. Very-Long-Chain (3R)-3-Hydroxyacyl Coenzyme A Dehydratase, EC 4.2.1.134
   3-hydroxyhexacosanoyl-CoA → (2E)-hexacosenoyl-CoA + H2O  (cytosol)
   Genes: HACD3 or HIGD2A or HACD1 or HACD2

20. Very-Long-Chain Enoyl Coenzyme A Reductase, EC 1.3.1.93
   (2E)-hexacosenoyl-CoA + H+ + NADPH → hexacosanoyl-CoA + NADP+  (cytosol)
   Genes: TECR

Genes: ELOVL5, ELOVL1, ELOVL4, ELOVL6, HSD17B12, HACD3, HIGD2A, HACD1, HACD2, TECR

Subsystem: Fatty acid elongation (even-chain)